One subsystem of GCA_000026225.1 (dienerlab/2026_strain_course), a genome-scale metabolic model of an organism or community that the file does not name: 5 reactions and 3 genes.

reaction | equation | compartment | EC | gene rule | PMID
(R)-4'-Phosphopantothenate:L-cysteine ligase | CTP + L-Cysteine + 4-phosphopantothenate -> PPi + 2 H+ + CMP + (R)-4'-Phosphopantothenoyl-L-cysteine | cytosol | 6.3.2.5 | CU928158_2_3715 | -
N-[(R)-4'-Phosphopantothenoyl]-L-cysteine carboxy-lyase | H+ + (R)-4'-Phosphopantothenoyl-L-cysteine -> CO2 + Phosphopantetheine | cytosol | 4.1.1.36 | CU928158_2_3715 | -
ATP:pantetheine-4'-phosphate adenylyltransferase | ATP + Phosphopantetheine <-> PPi + Dephospho-CoA | cytosol | 2.7.7.3 | CU928158_2_3710 | -
ATP:dephospho-CoA 3'-phosphotransferase | ATP + Dephospho-CoA -> H+ + ADP + CoA | cytosol | 2.7.1.24 | CU928158_2_119 | -
(R)-4'-Phosphopantothenate:L-cysteine ligase | ATP + L-Cysteine + 4-phosphopantothenate -> PPi + 2 H+ + AMP + (R)-4'-Phosphopantothenoyl-L-cysteine | cytosol | 6.3.2.5 | CU928158_2_3715 | -

Genes: CU928158_2_119, CU928158_2_3710, CU928158_2_3715

Subsystem: coenzyme A biosynthesis I (prokaryotic)